Path2Models BMID000000140903: Pentose and glucuronate interconversions
Organism: Desulfotomaculum ruminis (strain ATCC 23193 / DSM 2154 / NCIB 8452 / DL)
4 reactions and 9 genes.
The model assigns no subsystems; reactions are grouped by the KEGG pathway of their KEGG reaction, so a group may be only a fragment of its pathway. Arrows are two-way because the pipeline did not curate directions.

1. D-Ribulose-5-phosphate 3-epimerase, EC 5.1.3.1
   D-xylulose 5-phosphate(2-) ⇌ D-ribulose 5-phosphate(2-)  (intracellular)
   Genes: Desru_2302 or MetaCyc_GCNL_2534_MONOMER

2. ATP:D-xylulose 5-phosphotransferase, EC 2.7.1.17
   H(+) + D-xylulose 5-phosphate(2-) + ADP ⇌ ATP + D-Xylulose  (intracellular)
   Genes: Desru_3132

3. UTP:alpha-D-glucose-1-phosphate uridylyltransferase, EC 2.7.7.9
   H(+) + diphosphate(3-) + UDP-D-glucose(2-) ⇌ H(+) + UTP (3-) + alpha-D-glucose 1-phosphate(2-)  (intracellular)
   Genes: Desru_3647 or MetaCyc_GCNL_3907_MONOMER

4. D-altronate hydro-lyase (2-dehydro-3-deoxy-D-gluconate-forming), EC 4.2.1.7
   H2O + 2-dehydro-3-deoxy-D-gluconate ⇌ D-altronate  (intracellular)
   Genes: MetaCyc_GCNL_275_MONOMER or MetaCyc_GCNL_800_MONOMER or MetaCyc_GCNL_1926_MONOMER or MetaCyc_GCNL_1932_MONOMER

Genes: Desru_2302, MetaCyc_GCNL_2534_MONOMER, Desru_3132, Desru_3647, MetaCyc_GCNL_3907_MONOMER, MetaCyc_GCNL_275_MONOMER, MetaCyc_GCNL_800_MONOMER, MetaCyc_GCNL_1926_MONOMER, MetaCyc_GCNL_1932_MONOMER